metacyc_16_0_correct_with_REVERSE (sthiele/pyasp): linamarin biosynthesis
Organism: an organism or community that the file does not name
7 reactions.
The model file names no subsystems; reactions are grouped by the subsystem or pathway that their identifiers have in BiGG, VMH, KEGG or MetaCyc, so a group may be only a fragment of its pathway.

reaction | equation | compartment | EC | gene rule | PMID
CYP79D1 | L-valine: C5H11NO2 + oxygen: O2 + NADPH: C21H26N7O17P3 → N-hydroxy-L-valine: C5H10NO3 + NADP+: C21H25N7O17P3 + H2O: H2O | CCO-CYTOSOL | - | - | -
CYP79D1 | H+: H + N-hydroxy-L-valine: C5H10NO3 + oxygen: O2 + NADPH: C21H26N7O17P3 → N,N-dihydroxy-L-valine: C5H10NO4 + NADP+: C21H25N7O17P3 + H2O: H2O | CCO-CYTOSOL | - | - | -
CYP79D1 | H+: H + N,N-dihydroxy-L-valine: C5H10NO4 → (E)-2-methylpropanal-oxime: C4H9NO + CO2: CO2 + H2O: H2O | CCO-CYTOSOL | - | - | -
2-methylpropanal-oxime cis-trans isomerase | (E)-2-methylpropanal-oxime: C4H9NO → (Z)-2-methylpropanal-oxime: C4H9NO | CCO-CYTOSOL | - | - | -
RXN-5081 | (Z)-2-methylpropanal-oxime: C4H9NO + NADPH: C21H26N7O17P3 → 2-methylpropionitrile: C4H7N + H2O: H2O + NADP+: C21H25N7O17P3 + H+: H | CCO-CYTOSOL | - | - | -
RXN-5082 | H+: H + 2-methylpropionitrile: C4H7N + oxygen: O2 + NADPH: C21H26N7O17P3 → acetone cyanohydrin: C4H7NO + NADP+: C21H25N7O17P3 + H2O: H2O | CCO-CYTOSOL | - | - | -
UDPglucose:2-hydroxy-2-methylpropanenitrile | UDP-D-glucose: C15H22N2O17P2 + acetone cyanohydrin: C4H7NO → H+: H + linamarin: C10H17NO6 + UDP: C9H11N2O12P2 | CCO-CYTOSOL | - | - | -